AGORA2 Escherichia coli HS: Propanoate metabolism
Organism: Escherichia coli HS
16 reactions and 29 genes.

1. 2-Hydroxybutyrate:NAD+ Oxidoreductase, EC 1.1.1.27
   2-Hydroxybutyrate + NAD+ <=> 2-Oxobutanoate + H+ + NADH  (cytosol)
   Genes: ECHS_RS18795

2. 2-Oxobutanoate formate lyase, EC 2.3.1.54
   2-Oxobutanoate + CoA => Formate + Propanoyl-CoA  (cytosol)
   Genes: (ECHS_RS20585 or ECHS_RS04315 or ECHS_RS16285) or ECHS_RS16285

3. 2-Methylcitrate Synthase, EC 2.3.3.5
   H2O + Oxaloacetate + Propanoyl-CoA => 2-methylcitrate(3-) + CoA + H+  (cytosol)
   Genes: (ECHS_RS02005 or WP_001285908.1) or ECHS_RS20910

4. 2-methylcitrate dehydratase, EC 4.2.1.79
   2-methylcitrate(3-) => (Z)-but-2-ene-1,2,3-tricarboxylate + H2O  (cytosol)
   Genes: ECHS_RS02010 or WP_001275861.1

5. 2-methylisocitrate dehydratase, EC 4.2.1.99
   (Z)-but-2-ene-1,2,3-tricarboxylate + H2O => (2S,3R)-3-hydroxybutane-1,2,3-tricarboxylate  (cytosol)

6. methylisocitrate lyase, EC 4.1.3.30
   (2S,3R)-3-hydroxybutane-1,2,3-tricarboxylate <=> Pyruvate + Succinate  (cytosol)
   Genes: ECHS_RS02000 or WP_000052173.1

7. Malonyl CoA pyruvate carboxytransferase
   Malonyl-CoA + Pyruvate <=> Acetyl-CoA + Oxaloacetate  (cytosol)
   Genes: ECHS_RS22155

8. S 2 Methyl 3 oxopropanoyl CoA pyruvate carboxyltransferase
   (S)-methylmalonyl-CoA(5-) + Pyruvate <=> Oxaloacetate + Propanoyl-CoA  (cytosol)
   Genes: ECHS_RS22155

9. Phosphate acetyltransferase, EC 2.3.1.8
   phosphate + Propanoyl-CoA => CoA + Propanoyl phosphate  (cytosol)
   Genes: ECHS_RS12110 or WP_000086722.1

10. Propionate kinase, EC 2.7.2.1
   ADP + Propanoyl phosphate <=> ATP + Propionate  (cytosol)
   Genes: (WP_000095707.1 or ECHS_RS12105 or ECHS_RS16290) or (WP_001295545.1 or ECHS_RS16290) or (ECHS_RS16290 or WP_001295545.1)

11. Acetate Coenzyme A Ligase (ADP-Forming), EC 6.2.1.13
   ATP + CoA + Propionate => ADP + phosphate + Propanoyl-CoA  (cytosol)
   Genes: (WP_000010299.1 or ECHS_RS02015) and (WP_000078209.1 or ECHS_RS21230)

12. Acetyl Coenzyme A Synthase (Propionate), EC 6.2.1.17
   ATP + CoA + Propionate => AMP + Propanoyl-CoA + Diphosphate  (cytosol)
   Genes: ECHS_RS02015 or WP_000010299.1

13. 3-Hydroxypropionate Dehydrogenase, EC 1.1.1.59
   3-hydroxypropionate + NAD+ <=> H+ + 3-oxopropanoate + NADH  (cytosol)
   Genes: ECHS_RS08055

14. 3-Oxopropanoate:NADP+ oxidoreductase (decarboxylating, CoA-acetylating)
   CoA + 3-oxopropanoate + NADP+ <=> H+ + Malonyl-CoA + NADPH  (cytosol)
   Genes: WP_000799956.1 or ECHS_RS17885

15. Acetoacetyl Coenzyme A:Acetate Coa-Transferase, EC 6.2.1.16
   Acetoacetate + ATP + CoA => Acetoacetyl-CoA + AMP + Diphosphate  (cytosol)
   Genes: (WP_001295492.1 or ECHS_RS09370) and unknown gene

16. Methylmalonyl-CoA mutase, EC 5.4.99.2
   Succinyl-CoA <=> (R)-methylmalonyl-CoA(5-)  (cytosol)
   Genes: ECHS_RS15180 or WP_000073224.1

Genes: ECHS_RS18795, ECHS_RS08055, WP_001295492.1, ECHS_RS09370, WP_000010299.1, ECHS_RS02015, WP_000078209.1, ECHS_RS21230, ECHS_RS22155, ECHS_RS02010, WP_001275861.1, ECHS_RS02000, WP_000052173.1, ECHS_RS02005, WP_001285908.1, ECHS_RS20910, ECHS_RS15180, WP_000073224.1, WP_000799956.1, ECHS_RS17885, ECHS_RS20585, ECHS_RS04315, ECHS_RS16285, WP_000095707.1, ECHS_RS12105, ECHS_RS16290, WP_001295545.1, ECHS_RS12110, WP_000086722.1